# De Novo Triacylglycerol Biosynthesis TG(14:0/18:0/16:1(9Z)) (SMP0016283, PW017158)

Organism: Homo sapiens
Category: Metabolite Pathway / Metabolic

## Summary
A triglyceride (TG, triacylglycerol, TAG, or triacylglyceride) is an ester derived from glycerol and three fatty acids. Triglycerides are the main constituents of body fat in humans and other animals, as well as vegetable fat. They are also present in the blood to enable the bidirectional transference of adipose fat and blood glucose from the liver, and are a major component of human skin oils. (Wikipedia) De novo biosynthesis of triglycerides is also known as the phosphatidic acid pathway, and it is mainly associated with the liver and adipose tissue. All membrane-localized enzymes are coloured dark green in the image. First, dihydroxyacetone phosphate (or glycerone phosphate) from glycolysis is used by the cytosolic enzyme glycerol-3-phosphate dehydrogenase [NAD(+)] to synthesize sn-glycerol 3-phosphate. Second, the mitochondrial outer membrane enzyme glycerol-3-phosphate acyltransferase esterifies an acyl-group to the sn-1 position of sn-glycerol 3-phosphate to form 1-acyl-sn-glycerol 3-phosphate (lysophosphatidic acid or LPA). The next three steps are localized to the endoplasmic reticulum membrane. The enzyme 1-acyl-sn-glycerol-3-phosphate acyltransferase converts LPA into phosphatidic acid (1,2-diacyl-sn-glycerol 3-phosphate) by esterifying an acyl-group to the sn-2 position of the glycerol backbone. Next, magnesium-dependent phosphatidate phosphatase catalyzes the conversion of phosphatidic acid into diacylglycerol. Last, the enzyme diacylglycerol O-acyltransferase synthesizes triacylglycerol from diacylglycerol and a fatty acyl-CoA.

## Reactions
1. NADH + Dihydroxyacetone phosphate + Hydrogen Ion => NAD + Glycerol 3-phosphate; catalysed by Glycerol-3-phosphate dehydrogenase [NAD(+)], cytoplasmic (GPD1)
2. Tetradecanoyl-CoA + Glycerol 3-phosphate => Coenzyme A + LPA(14:0/0:0); catalysed by Glycerol-3-phosphate acyltransferase 1, mitochondrial (GPAM)
3. Stearoyl-CoA + LPA(14:0/0:0) => Coenzyme A + PA(14:0/18:0); catalysed by 1-acyl-sn-glycerol-3-phosphate acyltransferase alpha (AGPAT1)
4. Water + PA(14:0/18:0) => DG(14:0/18:0/0:0) + Phosphate; catalysed by Phosphatidate phosphatase LPIN1 (LPIN1)
5. DG(14:0/18:0/0:0) + Palmitoleyl-CoA => Coenzyme A + TG(14:0/18:0/16:1(9Z)); catalysed by Diacylglycerol O-acyltransferase 1 (DGAT1)

## Linked pathways
Glycolysis via Dihydroxyacetone phosphate

## Proteins
Glycerol-3-phosphate acyltransferase 1, mitochondrial (GPAM, Q9HCL2); Glycerol-3-phosphate dehydrogenase [NAD(+)], cytoplasmic (GPD1, P21695); 1-acyl-sn-glycerol-3-phosphate acyltransferase alpha (AGPAT1, Q99943); Diacylglycerol O-acyltransferase 1 (DGAT1, O75907); Phosphatidate phosphatase LPIN1 (LPIN1, Q14693)

## Metabolites
Coenzyme A; DG(14:0/18:0/0:0); Dihydroxyacetone phosphate; Glycerol 3-phosphate; Hydrogen Ion; LPA(14:0/0:0); NAD; NADH; PA(14:0/18:0); Palmitoleyl-CoA; Phosphate; Stearoyl-CoA; TG(14:0/18:0/16:1(9Z)); Tetradecanoyl-CoA; Water

## References
PMID 18238778, PMID 21873652, PMID 16214399, PMID 8944226, PMID 24549054, PMID 7772607, PMID 14702039, PMID 17974005